Biosynthesis of secondary metabolites - Cytophaga hutchinsonii (part 1 of 2)
KEGG pathway chu01110
Organism: Cytophaga hutchinsonii (Prokaryotes > Bacteria > Bacteroidota > Cytophaga)
Projected from a reference pathway through KEGG orthologs, so not all of it need apply to this organism.
Class: Pathway map

Heme biosynthesis, plants and bacteria, glutamate => heme (module M00121, complete in this genome):
1. L-Glutamate <=> L-Glutamyl-tRNA(Glu). tRNA(Glu) + L-Glutamate + ATP <=> L-Glutamyl-tRNA(Glu) + Diphosphate + AMP (R05578, EC 6.1.1.17). Catalysed by glutamyl-tRNA synthetase: gltX (CHU_3373).
2. L-Glutamyl-tRNA(Glu) <=> (S)-4-Amino-5-oxopentanoate. L-Glutamyl-tRNA(Glu) + NADPH + H+ <=> (S)-4-Amino-5-oxopentanoate + tRNA(Glu) + NADP+ (R04109, EC 1.2.1.70). Catalysed by glutamyl-tRNA reductase: hemA (CHU_0333).
3. (S)-4-Amino-5-oxopentanoate <=> 5-Aminolevulinate. 5-Aminolevulinate <=> (S)-4-Amino-5-oxopentanoate (R02272, EC 5.4.3.8). Catalysed by glutamate-1-semialdehyde 2,1-aminomutase: hemL (CHU_0936).
4. 5-Aminolevulinate <=> Porphobilinogen. 2 5-Aminolevulinate <=> Porphobilinogen + 2 H2O (R00036, EC 4.2.1.24). Catalysed by porphobilinogen synthase: hemB (CHU_0646).
5. Porphobilinogen <=> Hydroxymethylbilane. 4 Porphobilinogen + H2O <=> Hydroxymethylbilane + 4 Ammonia (R00084, EC 2.5.1.61). Catalysed by hydroxymethylbilane synthase: hemC (CHU_0492).
6. Hydroxymethylbilane <=> Uroporphyrinogen III. Hydroxymethylbilane <=> Uroporphyrinogen III + H2O (R03165, EC 4.2.1.75). Catalysed by uroporphyrinogen-III synthase: hemD (CHU_0169).
7. Uroporphyrinogen III <=> Coproporphyrinogen III. Uroporphyrinogen III <=> Coproporphyrinogen III + 4 CO2 (R03197, EC 4.1.1.37). Catalysed by uroporphyrinogen decarboxylase: hemE (CHU_0774).
8. Coproporphyrinogen III <=> Protoporphyrinogen IX. Coproporphyrinogen III + Oxygen <=> Protoporphyrinogen IX + 2 CO2 + 2 H2O (R03220, EC 1.3.3.3). Catalysed by coproporphyrinogen III oxidase: hemF (CHU_1918). Alternatively: Coproporphyrinogen III + 2 S-Adenosyl-L-methionine <=> Protoporphyrinogen IX + 2 CO2 + 2 L-Methionine + 2 5'-Deoxyadenosine (R06895, EC 1.3.98.3). Catalysed by oxygen-independent coproporphyrinogen III oxidase: hemN (CHU_1144).
9. Protoporphyrinogen IX <=> Protoporphyrin. Protoporphyrinogen IX + 3 Oxygen <=> Protoporphyrin + 3 Hydrogen peroxide (R03222, EC 1.3.3.4). Catalysed by protoporphyrinogen/coproporphyrinogen III oxidase: CHU_1574.
10. Protoporphyrin <=> Heme. Protoporphyrin + Fe2+ <=> Heme + 2 H+ (R00310, EC 4.98.1.1). Catalysed by protoporphyrin/coproporphyrin ferrochelatase: hemH (CHU_3490).

Valine/isoleucine biosynthesis, pyruvate => valine / 2-oxobutanoate => isoleucine (module M00019, complete in this genome):
1. Pyruvate <=> (S)-2-Acetolactate. (S)-2-Acetolactate + CO2 <=> 2 Pyruvate (R00226, EC 2.2.1.6). Catalysed by acetolactate synthase I/II/III large subunit: ilvB (CHU_3746); acetolactate synthase II small subunit: CHU_1268.
2. (S)-2-Acetolactate <=> 3-Hydroxy-3-methyl-2-oxobutanoic acid (R05071, EC 1.1.1.86). Catalysed by ketol-acid reductoisomerase: ilvC (CHU_1149).
3. 3-Hydroxy-3-methyl-2-oxobutanoic acid <=> (R)-2,3-Dihydroxy-3-methylbutanoate. (R)-2,3-Dihydroxy-3-methylbutanoate + NADP+ <=> 3-Hydroxy-3-methyl-2-oxobutanoic acid + NADPH + H+ (R04440, EC 1.1.1.86). Catalysed by ketol-acid reductoisomerase: ilvC.
Alternative to steps 2-3: (S)-2-Acetolactate => (R)-2,3-Dihydroxy-3-methylbutanoate. (R)-2,3-Dihydroxy-3-methylbutanoate + NADP+ <=> (S)-2-Acetolactate + NADPH + H+ (R04439, EC 1.1.1.86). Catalysed by ketol-acid reductoisomerase: ilvC.
4. (R)-2,3-Dihydroxy-3-methylbutanoate <=> 3-Methyl-2-oxobutanoic acid. (R)-2,3-Dihydroxy-3-methylbutanoate <=> 3-Methyl-2-oxobutanoic acid + H2O (R04441, EC 4.2.1.9). Catalysed by dihydroxy-acid dehydratase: ilvD (CHU_3745).
5. 3-Methyl-2-oxobutanoic acid <=> L-Valine. L-Valine + 2-Oxoglutarate <=> 3-Methyl-2-oxobutanoic acid + L-Glutamate (R01214, EC 2.6.1.42). Catalysed by branched-chain amino acid aminotransferase: ilvE (CHU_2817).
6. New starting compound: 2-Oxobutanoate <=> (S)-2-Aceto-2-hydroxybutanoate. Pyruvate + 2-Oxobutanoate <=> (S)-2-Aceto-2-hydroxybutanoate + CO2 (R08648, EC 2.2.1.6). Catalysed by acetolactate synthase I/II/III large subunit: ilvB; acetolactate synthase II small subunit: CHU_1268.
7. (S)-2-Aceto-2-hydroxybutanoate <=> (R)-3-Hydroxy-3-methyl-2-oxopentanoate (R05069, EC 1.1.1.86). Catalysed by ketol-acid reductoisomerase: ilvC.
8. (R)-3-Hydroxy-3-methyl-2-oxopentanoate <=> (R)-2,3-Dihydroxy-3-methylpentanoate. (R)-2,3-Dihydroxy-3-methylpentanoate + NADP+ <=> (R)-3-Hydroxy-3-methyl-2-oxopentanoate + NADPH + H+ (R05068, EC 1.1.1.86). Catalysed by ketol-acid reductoisomerase: ilvC.
9. (R)-2,3-Dihydroxy-3-methylpentanoate <=> (S)-3-Methyl-2-oxopentanoic acid. (R)-2,3-Dihydroxy-3-methylpentanoate <=> (S)-3-Methyl-2-oxopentanoic acid + H2O (R05070, EC 4.2.1.9). Catalysed by dihydroxy-acid dehydratase: ilvD.
10. (S)-3-Methyl-2-oxopentanoic acid <=> L-Isoleucine. L-Isoleucine + 2-Oxoglutarate <=> (S)-3-Methyl-2-oxopentanoic acid + L-Glutamate (R02199, EC 2.6.1.42). Catalysed by branched-chain amino acid aminotransferase: ilvE.

Histidine biosynthesis, PRPP => histidine (module M00026, complete in this genome):
1. 5-Phospho-alpha-D-ribose 1-diphosphate <=> 1-(5-Phospho-D-ribosyl)-ATP. 1-(5-Phospho-D-ribosyl)-ATP + Diphosphate <=> ATP + 5-Phospho-alpha-D-ribose 1-diphosphate (R01071, EC 2.4.2.17). Catalysed by ATP phosphoribosyltransferase: hisG (CHU_1862).
2. 1-(5-Phospho-D-ribosyl)-ATP <=> Phosphoribosyl-AMP. 1-(5-Phospho-D-ribosyl)-ATP + H2O <=> Phosphoribosyl-AMP + Diphosphate (R04035, EC 3.6.1.31). Catalysed by phosphoribosyl-AMP cyclohydrolase / phosphoribosyl-ATP pyrophosphohydrolase: hisI (CHU_2337).
3. Phosphoribosyl-AMP <=> 5-(5-Phospho-D-ribosylaminoformimino)-1-(5-phosphoribosyl)-imidazole-4-carboxamide. Phosphoribosyl-AMP + H2O <=> 5-(5-Phospho-D-ribosylaminoformimino)-1-(5-phosphoribosyl)-imidazole-4-carboxamide (R04037, EC 3.5.4.19). Catalysed by phosphoribosyl-AMP cyclohydrolase / phosphoribosyl-ATP pyrophosphohydrolase: hisI.
4. 5-(5-Phospho-D-ribosylaminoformimino)-1-(5-phosphoribosyl)-imidazole-4-carboxamide <=> N-(5'-Phospho-D-1'-ribulosylformimino)-5-amino-1-(5''-phospho-D-ribosyl)-4-imidazolecarboxamide (R04640, EC 5.3.1.16). Catalysed by phosphoribosylformimino-5-aminoimidazole carboxamide ribotide isomerase: hisA (CHU_1272).
5. N-(5'-Phospho-D-1'-ribulosylformimino)-5-amino-1-(5''-phospho-D-ribosyl)-4-imidazolecarboxamide <=> D-erythro-1-(Imidazol-4-yl)glycerol 3-phosphate. N-(5'-Phospho-D-1'-ribulosylformimino)-5-amino-1-(5''-phospho-D-ribosyl)-4-imidazolecarboxamide + L-Glutamine <=> D-erythro-1-(Imidazol-4-yl)glycerol 3-phosphate + 1-(5'-Phosphoribosyl)-5-amino-4-imidazolecarboxamide + L-Glutamate (R04558, EC 4.3.2.10). Catalysed by imidazole glycerol-phosphate synthase subunit HisF: hisF (CHU_1273); imidazole glycerol-phosphate synthase subunit HisH: hisH (CHU_1271).
6. D-erythro-1-(Imidazol-4-yl)glycerol 3-phosphate <=> 3-(Imidazol-4-yl)-2-oxopropyl phosphate. D-erythro-1-(Imidazol-4-yl)glycerol 3-phosphate <=> 3-(Imidazol-4-yl)-2-oxopropyl phosphate + H2O (R03457, EC 4.2.1.19). Catalysed by imidazoleglycerol-phosphate dehydratase / histidinol-phosphatase: hisB (CHU_1270).
7. 3-(Imidazol-4-yl)-2-oxopropyl phosphate <=> L-Histidinol phosphate. L-Histidinol phosphate + 2-Oxoglutarate <=> 3-(Imidazol-4-yl)-2-oxopropyl phosphate + L-Glutamate (R03243, EC 2.6.1.9). Catalysed by histidinol-phosphate aminotransferase: hisC (CHU_1269).
8. L-Histidinol phosphate <=> L-Histidinol. L-Histidinol phosphate + H2O <=> L-Histidinol + Orthophosphate (R03013, EC 3.1.3.15). Catalysed by imidazoleglycerol-phosphate dehydratase / histidinol-phosphatase: hisB.
9. L-Histidinol <=> L-Histidinal. L-Histidinol + NAD+ <=> L-Histidinal + NADH + H+ (R03012, EC 1.1.1.23). Catalysed by histidinol dehydrogenase: hisD (CHU_1861).
10. L-Histidinal <=> L-Histidine. L-Histidinal + H2O + NAD+ <=> L-Histidine + NADH + H+ (R01163, EC 1.1.1.23). Catalysed by histidinol dehydrogenase: hisD.

C5 isoprenoid biosynthesis, non-mevalonate pathway (module M00096, complete in this genome):
1. D-Glyceraldehyde 3-phosphate + Pyruvate <=> 1-Deoxy-D-xylulose 5-phosphate. Pyruvate + D-Glyceraldehyde 3-phosphate <=> 1-Deoxy-D-xylulose 5-phosphate + CO2 (R05636, EC 2.2.1.7). Catalysed by 1-deoxy-D-xylulose-5-phosphate synthase: dxs (CHU_3643).
2. 1-Deoxy-D-xylulose 5-phosphate <=> 2-C-Methyl-D-erythritol 4-phosphate. 2-C-Methyl-D-erythritol 4-phosphate + NADP+ <=> 1-Deoxy-D-xylulose 5-phosphate + NADPH + H+ (R05688, EC 1.1.1.267). Catalysed by 1-deoxy-D-xylulose-5-phosphate reductoisomerase: dxr (CHU_2996).
3. 2-C-Methyl-D-erythritol 4-phosphate <=> 4-(Cytidine 5'-diphospho)-2-C-methyl-D-erythritol. 2-C-Methyl-D-erythritol 4-phosphate + CTP <=> 4-(Cytidine 5'-diphospho)-2-C-methyl-D-erythritol + Diphosphate (R05633, EC 2.7.7.60). Catalysed by 2-C-methyl-D-erythritol 4-phosphate cytidylyltransferase: ispD (CHU_3100).
4. 4-(Cytidine 5'-diphospho)-2-C-methyl-D-erythritol <=> 2-Phospho-4-(cytidine 5'-diphospho)-2-C-methyl-D-erythritol. 4-(Cytidine 5'-diphospho)-2-C-methyl-D-erythritol + ATP <=> 2-Phospho-4-(cytidine 5'-diphospho)-2-C-methyl-D-erythritol + ADP (R05634, EC 2.7.1.148). Catalysed by 4-diphosphocytidyl-2-C-methyl-D-erythritol kinase: ispE (CHU_1210).
5. 2-Phospho-4-(cytidine 5'-diphospho)-2-C-methyl-D-erythritol <=> 2-C-Methyl-D-erythritol 2,4-cyclodiphosphate. 2-Phospho-4-(cytidine 5'-diphospho)-2-C-methyl-D-erythritol <=> 2-C-Methyl-D-erythritol 2,4-cyclodiphosphate + CMP (R05637, EC 4.6.1.12). Catalysed by 2-C-methyl-D-erythritol 2,4-cyclodiphosphate synthase: ispF (CHU_3180).
6. 2-C-Methyl-D-erythritol 2,4-cyclodiphosphate <=> 1-Hydroxy-2-methyl-2-butenyl 4-diphosphate. 2-C-Methyl-D-erythritol 2,4-cyclodiphosphate + 2 Reduced ferredoxin <=> 1-Hydroxy-2-methyl-2-butenyl 4-diphosphate + H2O + 2 Oxidized ferredoxin (R08689, EC 1.17.7.1). Catalysed by (E)-4-hydroxy-3-methylbut-2-enyl-diphosphate synthase: ispG (CHU_2192). Alternatively: 1-Hydroxy-2-methyl-2-butenyl 4-diphosphate + H2O + Oxidized flavodoxin <=> 2-C-Methyl-D-erythritol 2,4-cyclodiphosphate + Reduced flavodoxin (R10859, EC 1.17.7.3). Catalysed by (E)-4-hydroxy-3-methylbut-2-enyl-diphosphate synthase: ispG.
7. 1-Hydroxy-2-methyl-2-butenyl 4-diphosphate <=> Isopentenyl diphosphate. 1-Hydroxy-2-methyl-2-butenyl 4-diphosphate + 2 Reduced ferredoxin + 2 H+ <=> Isopentenyl diphosphate + 2 Oxidized ferredoxin + H2O (R05884, EC 1.17.7.4). Catalysed by 4-hydroxy-3-methylbut-2-en-1-yl diphosphate reductase: ispH (CHU_0087).
8. Isopentenyl diphosphate <=> Dimethylallyl diphosphate (R01123, EC 5.3.3.2). Catalysed by isopentenyl-diphosphate Delta-isomerase: idi (CHU_0674).

Lysine biosynthesis, DAP aminotransferase pathway, aspartate => lysine (module M00527, complete in this genome):
1. L-Aspartate <=> 4-Phospho-L-aspartate. ATP + L-Aspartate <=> ADP + 4-Phospho-L-aspartate (R00480, EC 2.7.2.4). Catalysed by aspartate kinase: lysC (CHU_3721); bifunctional aspartokinase / homoserine dehydrogenase 1: thrA (CHU_0073).
2. 4-Phospho-L-aspartate <=> L-Aspartate 4-semialdehyde. L-Aspartate 4-semialdehyde + Orthophosphate + NADP+ <=> 4-Phospho-L-aspartate + NADPH + H+ (R02291, EC 1.2.1.11). Catalysed by aspartate-semialdehyde dehydrogenase: asd (CHU_0139).
3. L-Aspartate 4-semialdehyde <=> (2S,4S)-4-Hydroxy-2,3,4,5-tetrahydrodipicolinate. L-Aspartate 4-semialdehyde + Pyruvate <=> (2S,4S)-4-Hydroxy-2,3,4,5-tetrahydrodipicolinate + H2O (R10147, EC 4.3.3.7). Catalysed by 4-hydroxy-tetrahydrodipicolinate synthase: dapA (CHU_1312).
4. (2S,4S)-4-Hydroxy-2,3,4,5-tetrahydrodipicolinate <=> 2,3,4,5-Tetrahydrodipicolinate. 2,3,4,5-Tetrahydrodipicolinate + NAD+ + H2O <=> (2S,4S)-4-Hydroxy-2,3,4,5-tetrahydrodipicolinate + NADH + H+ (R04198, EC 1.17.1.8). Catalysed by 4-hydroxy-tetrahydrodipicolinate reductase: dapB (CHU_2563). Alternatively: 2,3,4,5-Tetrahydrodipicolinate + NADP+ + H2O <=> (2S,4S)-4-Hydroxy-2,3,4,5-tetrahydrodipicolinate + NADPH + H+ (R04199, EC 1.17.1.8). Catalysed by 4-hydroxy-tetrahydrodipicolinate reductase: dapB.
5. 2,3,4,5-Tetrahydrodipicolinate <=> LL-2,6-Diaminoheptanedioate. LL-2,6-Diaminoheptanedioate + 2-Oxoglutarate <=> 2,3,4,5-Tetrahydrodipicolinate + L-Glutamate + H2O (R07613, EC 2.6.1.83). Catalysed by LL-diaminopimelate aminotransferase: CHU_0765.
6. LL-2,6-Diaminoheptanedioate <=> meso-2,6-Diaminoheptanedioate (R02735, EC 5.1.1.7). Catalysed by diaminopimelate epimerase: dapF (CHU_0127).
7. meso-2,6-Diaminoheptanedioate <=> L-Lysine. meso-2,6-Diaminoheptanedioate <=> L-Lysine + CO2 (R00451, EC 4.1.1.20). Catalysed by diaminopimelate decarboxylase: lysA (CHU_3289).

Tryptophan biosynthesis, chorismate => tryptophan (module M00023, complete in this genome):
1. Chorismate <=> Anthranilate. Chorismate + Ammonia <=> Anthranilate + Pyruvate + H2O (R00985, EC 4.1.3.27). Catalysed by anthranilate synthase component I: trpE (CHU_3290); anthranilate synthase component II: trpG (CHU_3291). Alternatively: Chorismate + L-Glutamine <=> Anthranilate + Pyruvate + L-Glutamate (R00986, EC 4.1.3.27). Catalysed by anthranilate synthase component I: trpE; anthranilate synthase component II: trpG.
2. Anthranilate <=> N-(5-Phospho-D-ribosyl)anthranilate. N-(5-Phospho-D-ribosyl)anthranilate + Diphosphate <=> Anthranilate + 5-Phospho-alpha-D-ribose 1-diphosphate (R01073, EC 2.4.2.18). Catalysed by anthranilate phosphoribosyltransferase: trpD (CHU_3292).
3. N-(5-Phospho-D-ribosyl)anthranilate <=> 1-(2-Carboxyphenylamino)-1-deoxy-D-ribulose 5-phosphate (R03509, EC 5.3.1.24). Catalysed by phosphoribosylanthranilate isomerase: trpF (CHU_3294).
4. 1-(2-Carboxyphenylamino)-1-deoxy-D-ribulose 5-phosphate <=> Indoleglycerol phosphate. 1-(2-Carboxyphenylamino)-1-deoxy-D-ribulose 5-phosphate <=> Indoleglycerol phosphate + CO2 + H2O (R03508, EC 4.1.1.48). Catalysed by indole-3-glycerol phosphate synthase: trpC (CHU_3293).
5. Indoleglycerol phosphate <=> L-Tryptophan. L-Serine + Indoleglycerol phosphate <=> L-Tryptophan + D-Glyceraldehyde 3-phosphate + H2O (R02722, EC 4.2.1.20). Catalysed by tryptophan synthase alpha chain: trpA (CHU_3297); tryptophan synthase beta chain: trpB (CHU_3296).

Threonine biosynthesis, aspartate => homoserine => threonine (module M00018, complete in this genome):
1. L-Aspartate <=> 4-Phospho-L-aspartate. Reaction R00480 (lysC, thrA), as in step 1 of module M00527.
2. 4-Phospho-L-aspartate <=> L-Aspartate 4-semialdehyde. Reaction R02291 (asd), as in step 2 of module M00527.
3. L-Aspartate 4-semialdehyde <=> L-Homoserine. L-Homoserine + NAD+ <=> L-Aspartate 4-semialdehyde + NADH + H+ (R01773, EC 1.1.1.3). Catalysed by bifunctional aspartokinase / homoserine dehydrogenase 1: thrA. Alternatively: L-Homoserine + NADP+ <=> L-Aspartate 4-semialdehyde + NADPH + H+ (R01775, EC 1.1.1.3). Catalysed by bifunctional aspartokinase / homoserine dehydrogenase 1: thrA.
4. L-Homoserine <=> O-Phospho-L-homoserine. ATP + L-Homoserine <=> ADP + O-Phospho-L-homoserine (R01771, EC 2.7.1.39). Catalysed by homoserine kinase: thrB (CHU_0074).
5. O-Phospho-L-homoserine <=> L-Threonine. O-Phospho-L-homoserine + H2O <=> L-Threonine + Orthophosphate (R01466, EC 4.2.3.1). Catalysed by threonine synthase: thrC (CHU_0075).

Leucine biosynthesis, 2-oxoisovalerate => 2-oxoisocaproate (module M00432, complete in this genome):
1. 3-Methyl-2-oxobutanoic acid + Acetyl-CoA <=> alpha-Isopropylmalate. alpha-Isopropylmalate + CoA <=> Acetyl-CoA + 3-Methyl-2-oxobutanoic acid + H2O (R01213, EC 2.3.3.13). Catalysed by 2-isopropylmalate synthase: leuA (CHU_3741).
2. alpha-Isopropylmalate <=> (2R,3S)-3-Isopropylmalate. alpha-Isopropylmalate <=> 2-Isopropylmaleate + H2O (R03968, EC 4.2.1.33). Catalysed by 3-isopropylmalate/(R)-2-methylmalate dehydratase large subunit: leuC (CHU_3742); 3-isopropylmalate/(R)-2-methylmalate dehydratase small subunit: leuD (CHU_3743). Then: (2R,3S)-3-Isopropylmalate <=> 2-Isopropylmaleate + H2O (R04001, EC 4.2.1.33). Catalysed by 3-isopropylmalate/(R)-2-methylmalate dehydratase large subunit: leuC; 3-isopropylmalate/(R)-2-methylmalate dehydratase small subunit: leuD.
3. (2R,3S)-3-Isopropylmalate => 4-Methyl-2-oxopentanoate. (2R,3S)-3-Isopropylmalate + NAD+ <=> (2S)-2-Isopropyl-3-oxosuccinate + NADH + H+ (R04426, EC 1.1.1.85). Catalysed by 3-isopropylmalate dehydrogenase: leuB (CHU_3744). Then: 4-Methyl-2-oxopentanoate + CO2 <=> (2S)-2-Isopropyl-3-oxosuccinate (R01652). Non-enzymatic.

dTDP-L-Rha biosynthesis, Glc-1P => dTDP-L-Rha (module M00793, complete in this genome):
1. D-Glucose 1-phosphate <=> dTDP-glucose. dTTP + D-Glucose 1-phosphate <=> Diphosphate + dTDP-glucose (R02328, EC 2.7.7.24). Catalysed by glucose-1-phosphate thymidylyltransferase: rfbA (CHU_0020), rfbA (CHU_3390).
2. dTDP-glucose <=> dTDP-4-oxo-6-deoxy-D-glucose. dTDP-glucose <=> dTDP-4-oxo-6-deoxy-D-glucose + H2O (R06513, EC 4.2.1.46). Catalysed by dTDP-glucose 4,6-dehydratase: CHU_0900, rfbB (CHU_3391), rfbB (CHU_3393).
3. dTDP-4-oxo-6-deoxy-D-glucose <=> dTDP-4-dehydro-beta-L-rhamnose (R06514, EC 5.1.3.13). Catalysed by dTDP-4-dehydrorhamnose 3,5-epimerase: rmlC (CHU_3843).
4. dTDP-4-dehydro-beta-L-rhamnose <=> dTDP-L-rhamnose. dTDP-L-rhamnose + NADP+ <=> dTDP-4-dehydro-beta-L-rhamnose + NADPH + H+ (R02777, EC 1.1.1.133). Catalysed by dTDP-4-dehydrorhamnose reductase: rfbD (CHU_0494).

C10-C20 isoprenoid biosynthesis, bacteria (module M00364, complete in this genome):
1. Dimethylallyl diphosphate + Isopentenyl diphosphate <=> Geranyl diphosphate. Dimethylallyl diphosphate + Isopentenyl diphosphate <=> Diphosphate + Geranyl diphosphate (R01658, EC 2.5.1.1). Catalysed by geranylgeranyl diphosphate synthase, type II: ispA (CHU_0461).
2. Geranyl diphosphate + Isopentenyl diphosphate <=> trans,trans-Farnesyl diphosphate. Geranyl diphosphate + Isopentenyl diphosphate <=> Diphosphate + trans,trans-Farnesyl diphosphate (R02003, EC 2.5.1.10). Catalysed by geranylgeranyl diphosphate synthase, type II: ispA.
3. trans,trans-Farnesyl diphosphate + Isopentenyl diphosphate <=> Geranylgeranyl diphosphate. trans,trans-Farnesyl diphosphate + Isopentenyl diphosphate <=> Diphosphate + Geranylgeranyl diphosphate (R02061, EC 2.5.1.29). Catalysed by geranylgeranyl diphosphate synthase, type II: ispA.

Riboflavin biosynthesis, plants and bacteria, GTP => riboflavin/FMN/FAD (module M00125, partly present):
1. GTP <=> 2,5-Diamino-6-(5-phospho-D-ribosylamino)pyrimidin-4(3H)-one. GTP + 4 H2O <=> Formate + 2,5-Diamino-6-(5-phospho-D-ribosylamino)pyrimidin-4(3H)-one + 2 Orthophosphate (R00425, EC 3.5.4.25). Catalysed by 3,4-dihydroxy 2-butanone 4-phosphate synthase / GTP cyclohydrolase II: ribA (CHU_0931).
2. 2,5-Diamino-6-(5-phospho-D-ribosylamino)pyrimidin-4(3H)-one <=> 5-Amino-6-(5'-phosphoribosylamino)uracil. 2,5-Diamino-6-(5-phospho-D-ribosylamino)pyrimidin-4(3H)-one + H2O <=> 5-Amino-6-(5'-phosphoribosylamino)uracil + Ammonia (R03459, EC 3.5.4.26). Catalysed by diaminohydroxyphosphoribosylaminopyrimidine deaminase / 5-amino-6-(5-phosphoribosylamino)uracil reductase: ribD (CHU_0203).
3. 5-Amino-6-(5'-phosphoribosylamino)uracil <=> 5-Amino-6-(5'-phospho-D-ribitylamino)uracil. 5-Amino-6-(5'-phospho-D-ribitylamino)uracil + NADP+ <=> 5-Amino-6-(5'-phosphoribosylamino)uracil + NADPH + H+ (R03458, EC 1.1.1.193). Catalysed by diaminohydroxyphosphoribosylaminopyrimidine deaminase / 5-amino-6-(5-phosphoribosylamino)uracil reductase: ribD.
4. 5-Amino-6-(5'-phospho-D-ribitylamino)uracil <=> 5-Amino-6-(1-D-ribitylamino)uracil. Reaction R07280. No gene is listed for this step.
5. New starting compound: D-Ribulose 5-phosphate <=> L-3,4-Dihydroxybutan-2-one 4-phosphate. D-Ribulose 5-phosphate <=> L-3,4-Dihydroxybutan-2-one 4-phosphate + Formate (R07281, EC 4.1.99.12). Catalysed by 3,4-dihydroxy 2-butanone 4-phosphate synthase / GTP cyclohydrolase II: ribA.
6. 5-Amino-6-(1-D-ribitylamino)uracil + L-3,4-Dihydroxybutan-2-one 4-phosphate <=> 6,7-Dimethyl-8-(D-ribityl)lumazine. 5-Amino-6-(1-D-ribitylamino)uracil + L-3,4-Dihydroxybutan-2-one 4-phosphate <=> 6,7-Dimethyl-8-(D-ribityl)lumazine + 2 H2O + Orthophosphate (R04457, EC 2.5.1.78). Catalysed by 6,7-dimethyl-8-ribityllumazine synthase: ribH (CHU_3720).
7. 6,7-Dimethyl-8-(D-ribityl)lumazine <=> Riboflavin. 2 6,7-Dimethyl-8-(D-ribityl)lumazine <=> Riboflavin + 5-Amino-6-(1-D-ribitylamino)uracil (R00066, EC 2.5.1.9). Catalysed by riboflavin synthase: ribE (CHU_1926).
8. Riboflavin <=> FMN. ATP + Riboflavin <=> ADP + FMN (R00549, EC 2.7.1.26). Catalysed by riboflavin kinase / FMN adenylyltransferase: ribF (CHU_0947).
9. FMN <=> FAD. ATP + FMN <=> Diphosphate + FAD (R00161, EC 2.7.7.2). Catalysed by riboflavin kinase / FMN adenylyltransferase: ribF.

Menaquinone biosynthesis, chorismate (+ polyprenyl-PP) => menaquinol (module M00116, partly present):
1. Chorismate <=> Isochorismate (R01717, EC 5.4.4.2). Catalysed by isochorismate synthase: entC (CHU_1758).
2. Isochorismate <=> 2-Succinyl-5-enolpyruvyl-6-hydroxy-3-cyclohexene-1-carboxylate. Isochorismate + 2-Oxoglutarate <=> 2-Succinyl-5-enolpyruvyl-6-hydroxy-3-cyclohexene-1-carboxylate + CO2 (R08165, EC 2.2.1.9). Catalysed by 2-succinyl-5-enolpyruvyl-6-hydroxy-3-cyclohexene-1-carboxylate synthase: menD (CHU_1759).
3. 2-Succinyl-5-enolpyruvyl-6-hydroxy-3-cyclohexene-1-carboxylate <=> (1R,6R)-6-Hydroxy-2-succinylcyclohexa-2,4-diene-1-carboxylate. Reaction R08166. No gene is listed for this step.
4. (1R,6R)-6-Hydroxy-2-succinylcyclohexa-2,4-diene-1-carboxylate <=> 2-Succinylbenzoate. Reaction R04031. No gene is listed for this step.
5. 2-Succinylbenzoate <=> 2-Succinylbenzoyl-CoA. ATP + 2-Succinylbenzoate + CoA <=> AMP + Diphosphate + 2-Succinylbenzoyl-CoA (R04030, EC 6.2.1.26). Catalysed by o-succinylbenzoate---CoA ligase: menE (CHU_1877).
6. 2-Succinylbenzoyl-CoA <=> 1,4-Dihydroxy-2-naphthoyl-CoA. 2-Succinylbenzoyl-CoA <=> 1,4-Dihydroxy-2-naphthoyl-CoA + H2O (R07263, EC 4.1.3.36). Catalysed by naphthoate synthase: menB (CHU_1897).
7. 1,4-Dihydroxy-2-naphthoyl-CoA <=> 1,4-Dihydroxy-2-naphthoate. 1,4-Dihydroxy-2-naphthoyl-CoA + H2O <=> 1,4-Dihydroxy-2-naphthoate + CoA (R07262, EC 3.1.2.28). Catalysed by 1,4-dihydroxy-2-naphthoyl-CoA hydrolase: CHU_1757.
8. 1,4-Dihydroxy-2-naphthoate + all-trans-Polyprenyl diphosphate <=> Demethylmenaquinol. all-trans-Polyprenyl diphosphate + 1,4-Dihydroxy-2-naphthoate <=> Demethylmenaquinol + Diphosphate + CO2 (R10757, EC 2.5.1.74). Catalysed by 1,4-dihydroxy-2-naphthoate polyprenyltransferase: menA (CHU_0326).
9. Demethylmenaquinol <=> Menaquinol. Demethylmenaquinol + S-Adenosyl-L-methionine <=> Menaquinol + S-Adenosyl-L-homocysteine (R09736, EC 2.1.1.163). Catalysed by demethylmenaquinone methyltransferase / 2-methoxy-6-polyprenyl-1,4-benzoquinol methylase: ubiE (CHU_2710).

Siroheme biosynthesis, glutamyl-tRNA => siroheme (module M00846, partly present):
1. L-Glutamyl-tRNA(Glu) <=> (S)-4-Amino-5-oxopentanoate. Reaction R04109 (hemA), as in step 2 of module M00121.
2. (S)-4-Amino-5-oxopentanoate <=> 5-Aminolevulinate. Reaction R02272 (hemL), as in step 3 of module M00121.
3. 5-Aminolevulinate <=> Porphobilinogen. Reaction R00036 (hemB), as in step 4 of module M00121.
4. Porphobilinogen <=> Hydroxymethylbilane. Reaction R00084 (hemC), as in step 5 of module M00121.
5. Hydroxymethylbilane <=> Uroporphyrinogen III. Reaction R03165 (hemD), as in step 6 of module M00121.
6. Uroporphyrinogen III <=> Precorrin 2. 2 S-Adenosyl-L-methionine + Uroporphyrinogen III <=> 2 S-Adenosyl-L-homocysteine + Precorrin 2 (R03194, EC 2.1.1.107). Catalysed by uroporphyrin-III C-methyltransferase: cysG (CHU_2636).
7. Precorrin 2 <=> Sirohydrochlorin. Precorrin 2 + NAD+ <=> Sirohydrochlorin + NADH + H+ (R03947, EC 1.3.1.76). Catalysed by precorrin-2 dehydrogenase: cysG (CHU_2635).
8. Sirohydrochlorin <=> Siroheme. Reaction R02864. No gene is listed for this step.

Shikimate pathway, phosphoenolpyruvate + erythrose-4P => chorismate (module M00022, partly present):
1. Phosphoenolpyruvate + D-Erythrose 4-phosphate <=> 2-Dehydro-3-deoxy-D-arabino-heptonate 7-phosphate. Reaction R01826. No gene is listed for this step.
2. 2-Dehydro-3-deoxy-D-arabino-heptonate 7-phosphate <=> 3-Dehydroquinate. 2-Dehydro-3-deoxy-D-arabino-heptonate 7-phosphate <=> 3-Dehydroquinate + Orthophosphate (R03083, EC 4.2.3.4). Catalysed by 3-dehydroquinate synthase: aroB (CHU_0718).
3. 3-Dehydroquinate <=> 3-Dehydroshikimate. 3-Dehydroquinate <=> 3-Dehydroshikimate + H2O (R03084, EC 4.2.1.10). Catalysed by 3-dehydroquinate dehydratase II: aroQ (CHU_2703).
4. 3-Dehydroshikimate <=> Shikimate. Reaction R02413. No gene is listed for this step.
5. Shikimate <=> Shikimate 3-phosphate. ATP + Shikimate <=> ADP + Shikimate 3-phosphate (R02412, EC 2.7.1.71). Catalysed by shikimate kinase: aroK (CHU_3226).
6. Shikimate 3-phosphate <=> 5-O-(1-Carboxyvinyl)-3-phosphoshikimate. Phosphoenolpyruvate + Shikimate 3-phosphate <=> Orthophosphate + 5-O-(1-Carboxyvinyl)-3-phosphoshikimate (R03460, EC 2.5.1.19). Catalysed by 3-phosphoshikimate 1-carboxyvinyltransferase: aroA (CHU_0717).
7. 5-O-(1-Carboxyvinyl)-3-phosphoshikimate <=> Chorismate. 5-O-(1-Carboxyvinyl)-3-phosphoshikimate <=> Chorismate + Orthophosphate (R01714, EC 4.2.3.5). Catalysed by chorismate synthase: aroC (CHU_0369).

Glyoxylate cycle (module M00012, partly present):
1. Acetyl-CoA + Oxaloacetate <=> Citrate. Citrate + CoA <=> Acetyl-CoA + H2O + Oxaloacetate (R00351, EC 2.3.3.1). Catalysed by citrate synthase: gltA (CHU_1275).
2. Citrate <=> cis-Aconitate. Citrate <=> cis-Aconitate + H2O (R01325, EC 4.2.1.3). Catalysed by aconitate hydratase: acnA (CHU_2223).
3. cis-Aconitate <=> Isocitrate. Isocitrate <=> cis-Aconitate + H2O (R01900, EC 4.2.1.3). Catalysed by aconitate hydratase: acnA.
4. Isocitrate <=> Glyoxylate. Reaction R00479. No gene is listed for this step.
5. Acetyl-CoA + Glyoxylate => (S)-Malate. Reaction R00472 or R00473 then R10612. No gene is listed for this step.
6. (S)-Malate <=> Oxaloacetate. (S)-Malate + NAD+ <=> Oxaloacetate + NADH + H+ (R00342, EC 1.1.1.37). Catalysed by malate dehydrogenase: mdh (CHU_3020).

Pantothenate biosynthesis, valine/L-aspartate => pantothenate (module M00119, partly present):
1. L-Valine <=> 3-Methyl-2-oxobutanoic acid. Reaction R01214 (ilvE), as in step 5 of module M00019.
2. 3-Methyl-2-oxobutanoic acid <=> 2-Dehydropantoate. 5,10-Methylenetetrahydrofolate + 3-Methyl-2-oxobutanoic acid + H2O <=> Tetrahydrofolate + 2-Dehydropantoate (R01226, EC 2.1.2.11). Catalysed by 3-methyl-2-oxobutanoate hydroxymethyltransferase: panB (CHU_3218).
3. 2-Dehydropantoate <=> (R)-Pantoate. Reaction R02472. No gene is listed for this step.
4. New starting compound: L-Aspartate <=> beta-Alanine. L-Aspartate <=> beta-Alanine + CO2 (R00489, EC 4.1.1.11). Catalysed by aspartate 1-decarboxylase: panD (CHU_3834).
5. (R)-Pantoate + beta-Alanine <=> Pantothenate. ATP + (R)-Pantoate + beta-Alanine <=> AMP + Diphosphate + Pantothenate (R02473, EC 6.3.2.1). Catalysed by pantoate--beta-alanine ligase: panC (CHU_3835).

Ornithine-ammonia cycle (module M00978, partly present):
1. Ammonia <=> L-Glutamine. ATP + L-Glutamate + Ammonia <=> ADP + Orthophosphate + L-Glutamine (R00253, EC 6.3.1.2). Catalysed by glutamine synthetase: glnA (CHU_1734), glnA (CHU_1735), glnA (CHU_2502).
2. L-Glutamine <=> Carbamoyl phosphate. 2 ATP + L-Glutamine + HCO3- + H2O <=> 2 ADP + Orthophosphate + L-Glutamate + Carbamoyl phosphate (R00575, EC 6.3.5.5). Catalysed by carbamoyl-phosphate synthase large subunit: carB (CHU_3278); carbamoyl-phosphate synthase small subunit: carA (CHU_3134).
3. Carbamoyl phosphate <=> L-Citrulline. Reaction R01398. No gene is listed for this step.
4. L-Citrulline <=> N-(L-Arginino)succinate. ATP + L-Citrulline + L-Aspartate <=> AMP + Diphosphate + N-(L-Arginino)succinate (R01954, EC 6.3.4.5). Catalysed by argininosuccinate synthase: argG (CHU_3080).
5. N-(L-Arginino)succinate <=> L-Arginine. N-(L-Arginino)succinate <=> Fumarate + L-Arginine (R01086, EC 4.3.2.1). Catalysed by argininosuccinate lyase: argH (CHU_3088).
6. L-Arginine <=> CO2 + Ammonia. Reaction R13308. No gene is listed for this step.

Phenylalanine biosynthesis, chorismate => phenylpyruvate => phenylalanine (module M00024, partly present):
1. Chorismate <=> Prephenate (R01715, EC 5.4.99.5). Catalysed by chorismate mutase: pheB (CHU_0719).
2. Prephenate <=> Phenylpyruvate. Prephenate <=> Phenylpyruvate + H2O + CO2 (R01373, EC 4.2.1.51). Catalysed by prephenate dehydratase: pheA (CHU_0764).
3. Phenylpyruvate <=> L-Phenylalanine. L-Phenylalanine + 2-Oxoglutarate <=> Phenylpyruvate + L-Glutamate (R00694, EC 2.6.1.1, 2.6.1.9). Catalysed by aspartate aminotransferase: aspB (CHU_0784); histidinol-phosphate aminotransferase: hisC.

Trehalose biosynthesis, D-glucose-1P => trehalose (module M00565, partly present):
1. D-Glucose 1-phosphate <=> ADP-glucose. Reaction R00948. No gene is listed for this step.
2. ADP-glucose <=> Amylose. ADP-glucose + Amylose <=> ADP + Amylose (R02421, EC 2.4.1.21). Catalysed by starch synthase: glgA (CHU_3836).
3. Amylose <=> Starch (R02110, EC 2.4.1.18). Catalysed by 1,4-alpha-glucan branching enzyme: glgB (CHU_1345).
4. Starch <=> Maltodextrin. Reaction R11261. No gene is listed for this step.
5. Maltodextrin <=> 1-alpha-D-[(1->4)-alpha-D-Glucosyl](n-1)-alpha-D-glucopyranoside (R01824, EC 5.4.99.15). Catalysed by (1->4)-alpha-D-glucan 1-alpha-D-glucosylmutase: treC (CHU_2602).
6. 1-alpha-D-[(1->4)-alpha-D-Glucosyl](n-1)-alpha-D-glucopyranoside <=> alpha,alpha-Trehalose. Reaction R11256. No gene is listed for this step.

Zeaxanthin biosynthesis, lycopene => beta-carotene => zeaxanthin (module M01045, partly present):
1. Lycopene <=> gamma-Carotene. Reaction R05341. No gene is listed for this step.
2. gamma-Carotene <=> beta-Carotene. Reaction R03824. No gene is listed for this step.
3. beta-Carotene <=> beta-Cryptoxanthin. beta-Carotene + 2 Reduced ferredoxin + H+ + Oxygen <=> beta-Cryptoxanthin + 2 Oxidized ferredoxin + H2O (R07558, EC 1.14.15.24). Catalysed by beta-carotene 3-hydroxylase: crtZ (CHU_2038).
4. beta-Cryptoxanthin <=> Zeaxanthin. beta-Cryptoxanthin + 2 Reduced ferredoxin + H+ + Oxygen <=> Zeaxanthin + 2 Oxidized ferredoxin + H2O (R07559, EC 1.14.15.24). Catalysed by beta-carotene 3-hydroxylase: crtZ.

Further reactions:
3-Oxo-OPC8-CoA <=> OPC6-CoA. OPC6-CoA + Acetyl-CoA <=> CoA + 3-Oxo-OPC8-CoA (R07891, EC 2.3.1.16). Catalysed by acetyl-CoA acyltransferase: fadA (CHU_3590).
3-Oxo-OPC6-CoA <=> OPC4-CoA. OPC4-CoA + Acetyl-CoA <=> CoA + 3-Oxo-OPC6-CoA (R07895, EC 2.3.1.16). Catalysed by acetyl-CoA acyltransferase: fadA.
3-Oxo-OPC4-CoA <=> (+)-7-Isojasmonic acid CoA. (+)-7-Isojasmonic acid CoA + Acetyl-CoA <=> CoA + 3-Oxo-OPC4-CoA (R07899, EC 2.3.1.16). Catalysed by acetyl-CoA acyltransferase: fadA.
Acetyl-CoA <=> Acetoacetyl-CoA. 2 Acetyl-CoA <=> CoA + Acetoacetyl-CoA (R00238, EC 2.3.1.16, 2.3.1.9). Catalysed by acetyl-CoA C-acetyltransferase: atoB (CHU_1910); acetyl-CoA acyltransferase: fadA.
Hydrogen peroxide <=> Oxygen. 2 Hydrogen peroxide <=> Oxygen + 2 H2O (R00009, EC 1.11.1.6). Catalysed by catalase: katE (CHU_2836).
Glyoxylate + L-Glutamate <=> 2-Oxoglutarate + Glycine. Glycine + 2-Oxoglutarate <=> Glyoxylate + L-Glutamate (R00372, EC 2.6.1.-). Catalysed by 2-aminoadipate transaminase: CHU_0708.
Glycine <=> L-Serine. 5,10-Methylenetetrahydrofolate + Glycine + H2O <=> Tetrahydrofolate + L-Serine (R00945, EC 2.1.2.1). Catalysed by glycine hydroxymethyltransferase: glyA (CHU_3633).
Glycine <=> Ammonia. Glycine + Tetrahydrofolate + NAD+ <=> 5,10-Methylenetetrahydrofolate + Ammonia + CO2 + NADH + H+ (R01221, EC 1.4.1.27). Catalysed by glycine cleavage system P protein (glycine dehydrogenase): gcvP (CHU_1021); dihydrolipoyl dehydrogenase: adhD (CHU_1086), lpdA (CHU_3360), lpdA (CHU_3463); glycine cleavage system T protein (aminomethyltransferase): gcvT (CHU_2824); glycine cleavage system H protein: gcvH (CHU_0030).
2-Methoxy-6-all-trans-polyprenyl-1,4-benzoquinol <=> 5-Methoxy-2-methyl-3-(all-trans-polyprenyl)benzene-1,4-diol. S-Adenosyl-L-methionine + 2-Methoxy-6-all-trans-polyprenyl-1,4-benzoquinol <=> S-Adenosyl-L-homocysteine + 5-Methoxy-2-methyl-3-(all-trans-polyprenyl)benzene-1,4-diol (R09737, EC 2.1.1.201). Catalysed by demethylmenaquinone methyltransferase / 2-methoxy-6-polyprenyl-1,4-benzoquinol methylase: ubiE.
3,4-Dihydroxy-L-phenylalanine <=> 4,5-seco-Dopa. 3,4-Dihydroxy-L-phenylalanine + Oxygen <=> 4,5-seco-Dopa (R08836, EC 1.13.11.-). Catalysed by 4,5-DOPA dioxygenase extradiol: CHU_3641.
D-Fructose 6-phosphate <=> D-Mannose 6-phosphate. D-Mannose 6-phosphate <=> D-Fructose 6-phosphate (R00772, EC 5.3.1.8). Catalysed by mannose-6-phosphate isomerase: manA (CHU_0467).
D-Mannose 6-phosphate <=> D-Mannose 1-phosphate (R01818, EC 5.4.2.8). Catalysed by phosphomannomutase: cpsG (CHU_3484).
D-Mannose 1-phosphate <=> GDP-mannose. GTP + D-Mannose 1-phosphate <=> Diphosphate + GDP-mannose (R00885, EC 2.7.7.13). Catalysed by mannose-1-phosphate guanylyltransferase: manC (CHU_0300).
Anthraniloyl-CoA <=> 2-Methylquinolin-4-ol. Anthraniloyl-CoA + 2 Malonyl-CoA <=> 2-Methylquinolin-4-ol + 3 CO2 + 3 CoA (R12049, EC 2.3.1.-). Catalysed by acyl carrier protein: dltC (CHU_0385), acpP (CHU_1398), acpP (CHU_2116).
Indoleglycerol phosphate <=> Indole. Indoleglycerol phosphate <=> Indole + D-Glyceraldehyde 3-phosphate (R02340, EC 4.2.1.20). Catalysed by tryptophan synthase alpha chain: trpA; tryptophan synthase beta chain: trpB.
